One subsystem of Shigella_3 (cgj-tang/MAMBO_MCMC_run), a genome-scale metabolic model of Shigella sonnei Ss046: 19 reactions and 23 genes.
The model file names no subsystems; reactions are grouped by the subsystem or pathway that their identifiers have in BiGG, VMH, KEGG or MetaCyc, so a group may be only a fragment of its pathway.

- 2-Oxoglutarate + Pretyrosine <=> L-Glutamate + Prephenate in the cytosol_0. L-arogenate:2-oxoglutarate aminotransferase (EC 2.6.1.79), encoded by fig|300269.12.peg.3813.
- NAD + Prephenate => NADH + CO2 + p-hydroxyphenylpyruvate in the cytosol_0. Prephenate:NAD+ oxidoreductase(decarboxylating) (EC 1.3.1.12), encoded by fig|300269.12.peg.3292.
- NADP + Prephenate => NADPH + CO2 + p-hydroxyphenylpyruvate in the cytosol_0. Prephenate:NADP+ oxidoreductase(decarboxylating) (EC 1.3.1.13), encoded by fig|300269.12.peg.3292.
- H+ + Prephenate => H2O + CO2 + Phenylpyruvate in the cytosol_0. prephenate hydro lyase decarboxylating phenylpyruvate forming (EC 4.2.1.51, 4.2.1.91), encoded by fig|300269.12.peg.3291.
- Oxaloacetate + Pretyrosine <=> L-Aspartate + Prephenate in the cytosol_0. L arogenate 2 oxoglutarate aminotransferase (EC 2.6.1.57, 2.6.1.78), encoded by (fig|300269.12.peg.5016) or (fig|300269.12.peg.1684).
- ATP + Shikimate <=> ADP + H+ + 3-phosphoshikimate in the cytosol_0. ATP:shikimate 3-phosphotransferase (EC 2.7.1.71), encoded by (fig|300269.12.peg.4161) or (fig|300269.12.peg.417).
- Phosphoenolpyruvate + 3-phosphoshikimate <=> Phosphate + 5-O--1-Carboxyvinyl-3-phosphoshikimate in the cytosol_0. Phosphoenolpyruvate 3 phosphoshikimate 5 O 1 carboxyvinyl transferase (EC 2.5.1.19), encoded by fig|300269.12.peg.1065.
- 5-O--1-Carboxyvinyl-3-phosphoshikimate => Phosphate + Chorismate in the cytosol_0. 5 O 1 Carboxyvinyl 3 phosphoshikimate phosphate lyase chorismate forming (EC 4.2.3.5), encoded by fig|300269.12.peg.2869.
- L-Glutamine + Chorismate => Pyruvate + L-Glutamate + H+ + Anthranilate in the cytosol_0. Chorismate pyruvate-lyase (amino-accepting) (EC 4.1.3.27), encoded by (fig|300269.12.peg.2268) and (fig|300269.12.peg.2269).
- Anthranilate + PRPP => PPi + H+ + N-5-phosphoribosyl-anthranilate in the cytosol_0. N 5 Phospho D ribosylanthranilate pyrophosphate phosphoribosyl transferase (EC 2.4.2.18), encoded by fig|300269.12.peg.2269.
- N-5-phosphoribosyl-anthranilate <=> 1-(2-carboxyphenylamino)-1-deoxyribulose 5-phosphate in the cytosol_0. N-(5-Phospho-beta-D-ribosyl)anthranilate ketol-isomerase (EC 5.3.1.24), encoded by (fig|300269.12.peg.2270) or (fig|300269.12.peg.298).
- H+ + 1-(2-carboxyphenylamino)-1-deoxyribulose 5-phosphate => H2O + CO2 + Indoleglycerol phosphate in the cytosol_0. 1 2 Carboxyphenylamino 1 deoxy D ribulose 5 phosphate carboxy lyasecyclizing (EC 4.1.1.48), encoded by fig|300269.12.peg.2270.
- Indoleglycerol phosphate <=> Glyceraldehyde3-phosphate + indol in the cytosol_0. 1S 2R 1 C indol 3 ylglycerol 3 phosphate D glyceraldehyde 3 phosphate lyase (EC 4.1.2.8, 4.2.1.20), encoded by ((fig|300269.12.peg.2272) and (fig|300269.12.peg.2271)) or (fig|300269.12.peg.396).
- L-Serine + indol => H2O + L-Tryptophan in the cytosol_0. L serine hydro lyase adding indole L tryptophan forming (EC 4.2.1.122, 4.2.1.20), encoded by ((fig|300269.12.peg.2272) and (fig|300269.12.peg.2271)) or (fig|300269.12.peg.396).
- NH3 + Chorismate => H2O + Pyruvate + H+ + Anthranilate in the cytosol_0. chorismate pyruvate lyase amino accepting anthranilate forming (EC 4.1.3.27), encoded by (fig|300269.12.peg.2269) and (fig|300269.12.peg.2268).
- NADP + Shikimate <=> NADPH + H+ + 3-Dehydroshikimate in the cytosol_0. Shikimate NADP 3 oxidoreductase (EC 1.1.1.25, 1.1.1.282), encoded by (fig|300269.12.peg.4054) or (fig|300269.12.peg.1749).
- H2O + Phosphoenolpyruvate + D-Erythrose4-phosphate => Phosphate + DAHP in the cytosol_0. Phosphoenolpyruvate D erythrose 4 phosphate C 1 carboxyvinyltransferase phosphate hydrolysing 2 carboxy 2 oxoethyl forming (EC 2.5.1.54, 4.1.2.15), encoded by ((fig|300269.12.peg.803) or (fig|300269.12.peg.3293) or (fig|300269.12.peg.1741)) and unknown genes.
- DAHP => Phosphate + 5-Dehydroquinate in the cytosol_0. 2 Dehydro 3 deoxy D arabino heptonate 7 phosphate phosphate lyase cyclyzing (EC 4.2.3.4), encoded by fig|300269.12.peg.4160.
- 5-Dehydroquinate => H2O + 3-Dehydroshikimate in the cytosol_0. 3-Dehydroquinate hydro-lyase (EC 4.2.1.10), encoded by fig|300269.12.peg.1748.

Subsystem: Phenylalanine, tyrosine and tryptophan biosynthesis